One subsystem of 2702.103 (emmamglass/Gardnerella_Pangenome), a genome-scale metabolic model of Gardnerella vaginalis: 6 reactions and 8 genes.
The model file names no subsystems; reactions are grouped by the subsystem or pathway that their identifiers have in BiGG, VMH, KEGG or MetaCyc, so a group may be only a fragment of its pathway.
Gene identifiers with a prefix, such as lagg:B0E33_10030, appear to be sequence matches in KEGG and can belong to other species.

1. 2-phenylacetamide amidohydrolase, EC 3.5.1.4
   2-Phenylacetamide + H2O + H+ <=> PACT + NH3  (cytosol)
   Genes: lagg:B0E33_10030

2. Phenylacetate-Coa Ligase, EC 6.2.1.30
   ATP + CoA + PACT => Phenylacetyl-CoA + PPi + AMP + 2 H+  (cytosol)
   Genes: dov:DSCO28_35770 or dwd:DSCW_47150

3. N-Benzoylglycine amidohydrolase, EC 3.5.1.32
   Hippurate + H2O <=> Glycine + Benzoate  (cytosol)
   Genes: spe:Spro_3206

4. Phenylalanine Transaminase, EC 2.6.1.1, 2.6.1.5, 2.6.1.57
   Phenylpyruvate + L-Glutamate <=> 2-Oxoglutarate + L-Phenylalanine  (cytosol)
   Genes: gvh:HMPREF9231_0222 or gvg:HMPREF0421_20325

5. Phenylpyruvate keto-enol-isomerase, EC 5.3.2.1
   Phenylpyruvate <=> enol-Phenylpyruvate  (cytosol)
   Genes: nop:Nos7524_1812

6. Acetaldehyde Dehydrogenase (Acetylating), EC 1.2.1.10
   NAD + CoA + Acetaldehyde <=> NADH + Acetyl-CoA + H+  (cytosol)
   Genes: gvg:HMPREF0421_21285

Subsystem: Phenylalanine metabolism